Reactions with no subsystem in Mycobacteroides franklinii
Subsystem of 948102.3 (emmamglass/ProbioticsAndWomensHealth), a genome-scale metabolic model of Mycobacteroides franklinii. It holds 120 reactions and 206 genes.
Gene identifiers with a prefix, such as msao:MYCSP_07980, appear to be sequence matches in KEGG and can belong to other species.

- H2O2 + Methanol → Formaldehyde + 2 H2O in the cytosol. Methanol Hydrogen Peroxide Oxidoreductase (EC 1.11.1.21, 1.11.1.6, 1.11.1.7), encoded by msao:MYCSP_07980 or miz:BAB75_13320 or rsa:RSal33209_0845 or mche:BB28_01710.
- 2 GTP ⇌ cdiGMP + 2 PPi + 2 H+ in the cytosol. Pled (EC 2.7.7.65), encoded by rhs:A3Q41_00867 or din:Selin_1676 or bsym:CIT39_17250 or rhb:NY08_4394 or hyt:HXX25_05805 or din:Selin_2550 or mrm:A7982_09144 or rfa:A3L23_02499 or pcay:FRD00_28285 or fra:Francci3_2523 or wma:WM2015_2827 or ttf:THTE_0579 or pek:FFJ24_001360 or agv:OJF2_35050 or chel:AL346_19960 or mtem:GCE86_29060 or rhb:NY08_1527 or mmet:MCMEM_0128 or rjg:CCGE525_08295.
- NADH + H+ + Oxidized glutathione ⇌ NAD + 2 GSH in the cytosol. glutathione-disulfide reductase (EC 1.8.1.7), encoded by pspi:PS2015_1518 or mzh:Mzhil_1631.
- UDP-N-acetylglucosamine + [Protein]-L-serine ⇌ [Protein]-3-O-(N-acetyl-D-glucosaminyl)-L-serine + UDP in the cytosol. UDP-N-acetyl-D-glucosamine:protein-O-beta-N-acetyl-D-glucosaminyl transferase (EC 2.4.1.255), encoded by bpdz:BBN53_08670 or acy:Anacy_3574.
- 2 Obtusifoliol + 2 NADPH + 3 O2 → 2 delta8,14 -Sterol + 2 H2O + 2 NADP + 2 Formate + 4 H+ in the cytosol. Sterol Nadph Oxygen Oxidoreductase 14 Methyl Cleaving, encoded by mca:MCA2711 or msao:MYCSP_05360 or mbur:EQU24_17575 or sini:GT972_07865.
- 2 Lanosterol + 2 NADPH + 3 O2 → 2 4,4-Dimethyl-5alpha-cholesta-8,14,24-trien-3beta-ol + 2 H2O + 2 NADP + 2 Formate + 4 H+ in the cytosol. Lanosterol Nadph Oxygen Oxidoreductase 14 Methyl Cleaving, encoded by mca:MCA2711 or msao:MYCSP_05360 or mbur:EQU24_17575 or sini:GT972_07865.
- Vitamin K + NADH + H+ ⇌ Reduced Vitamin K + NAD in the cytosol. NADH:(quinone-acceptor) oxidoreductase (EC 1.6.5.2), encoded by psel:GM415_03500 or emg:BBD33_11400 or mhas:MHAS_01587 or dat:HRM2_16600 or miz:BAB75_13725 or mgg:MPLG2_2794 or mez:Mtc_0686.
- H2O + 2 NAD + L-Histidinol ⇌ 2 NADH + 3 H+ + L-Histidine in the cytosol. Histidinol dehydrogenase (EC 1.1.1.23), encoded by miz:BAB75_14470.
- 0.5 L-Alanine + 0.25 L-Arginine + 0.5 L-Asparagine + 0.5 L-Aspartate + 0.05 L-Cysteine + 0.25 L-Glutamine + 0.5 L-Glutamate + 0.5 Glycine + 0.05 L-Histidine + 0.5 L-Isoleucine + 0.5 L-Leucine + 0.5 L-Lysine + 0.25 L-Methionine + 0.5 L-Phenylalanine + 0.25 L-Proline + 0.5 L-Serine + 0.5 L-Threonine + 0.05 L-Tryptophan + 0.25 L-Tyrosine + 0.5 L-Valine + H2O + 20 ATP → Protein biosynthesis + 20 ADP + 20 Phosphate in the cytosol. Protein biosynthesis, no gene assigned.
- 0.4 Protein biosynthesis + 0.15 RNA transcription + 0.05 DNA replication + 0.05 Lipid + 0.2 Cofactor Pool + 20 H2O + 20 ATP → Biomass + 20 ADP + 20 Phosphate in the cytosol. Biomass Reaction, no gene assigned.
- 2 1,3,7-Trimethyluric acid + 2 H2O + 3 O2 + 4 H+ → 2 3,6,8-Trimethylallantoin + 2 CO2 + 2 H2O2 in the cytosol. R07981_c, encoded by mabb:MASS_2864.
- Se-Adenosylselenohomocysteine + H2O ⇌ Selenohomocysteine + Adenosine in the cytosol. Se-Adenosylselenohomocysteine hydrolase (EC 3.3.1.1), encoded by mabl:MMASJCM_3591 or stl:stu0293.
- L-Serine + Selenohomocysteine ⇌ H2O + Selenocystathionine in the cytosol. L-Serine hydro-lyase (adding homocysteine) (EC 4.2.1.22), encoded by mabl:MMASJCM_1221.
- Selenocystathionine + H2O ⇌ NH3 + 2-Oxobutyrate + Selenocysteine in the cytosol. Selenocystathionine Lysteine-lyase (deaminating) (EC 4.4.1.1), encoded by mste:MSTE_03264.
- 2-Oxobutyrate + 2-Hydroxyethyl-ThPP ⇌ 2-Aceto-2-hydroxybutanoate + TPP in the cytosol. (S)-2-Aceto-2-hydroxybutanoate pyruvate-lyase (carboxylating) (EC 2.2.1.6), encoded by mvq:MYVA_0157 or msal:DSM43276_03287 or mche:BB28_16750 or msal:DSM43276_01880 or mche:BB28_16755.
- 2-Hydroxyethyl-ThPP + Pyruvate ⇌ (2S)-2-hydroxy-2-methyl-3-oxobutanoate + TPP in the cytosol. (S)-2-Acetolactate pyruvate-lyase (carboxylating) (EC 2.2.1.6), encoded by mvq:MYVA_0157 or msal:DSM43276_03287 or mche:BB28_16750 or msal:DSM43276_01880 or mche:BB28_16755.
- Pyruvate + 2-Hydroxyethyl-ThPP ⇌ TPP + ALCTT in the cytosol. 2-Acetolactate pyruvate-lyase (carboxylating) (EC 2.2.1.6), encoded by mvq:MYVA_0157 or msal:DSM43276_03287 or mche:BB28_16750 or msal:DSM43276_01880 or mche:BB28_16755.
- (R)-3-Hydroxyacyl-CoA ⇌ trans-2-Enoyl-CoA + H2O in the cytosol. (3R)-3-hydroxyacyl-CoA hydro-lyase (EC 4.2.1.119), encoded by htu:Htur_2338 or nmg:Nmag_3411 or pcay:FRD00_09620 or nas:GCU68_16465.
- Base Q + tRNA guanine ⇌ tRNA queuine + Guanine in the cytosol. tRNA-guanine:queuine tRNA-ribosyltransferase (EC 2.4.2.29), encoded by msao:MYCSP_01175.
- ATP + N-Acetyl-beta-D-glucosamine ⇌ 2-acetamido-2-deoxy-1-O-phosphonato-alpha-D-glucopyranose + ADP + H+ in the cytosol. ATP:N-acetyl-D-glucosamine 1-phosphotransferase (EC 2.7.1.162), encoded by mbas:ALGA_0544.
- Adenosine 3-5-bisphosphate + H2O → Phosphate + AMP in the cytosol. 3'(2'),5'-BISPHOSPHATE-NUCLEOTIDASE-RXN (EC 3.1.3.7), encoded by dal:Dalk_2742 or miz:BAB75_11335 or rby:CEJ39_10445 or miz:BAB75_16800 or selt:BCS37_08450 or kst:KSMBR1_2007.
- 2 H+ + 2 Reducedferredoxin ⇌ 2 Oxidizedferredoxin + H2 in the cytosol. (FeFe)-hydrogenase (EC 1.12.7.2, 1.12.99.-), encoded by thg:TCELL_1277 or bih:BIP78_0246 or ppd:Ppro_3524 or nth:Nther_0884.
- CO2 + H+ + Succinyl-CoA + Reducedferredoxin ⇌ CoA + 2-Oxoglutarate + Oxidizedferredoxin in the cytosol. 2-oxoglutarate synthase (EC 1.2.7.3), encoded by msal:DSM43276_01455 or miz:BAB75_08665.
- 7 H+ + Selenite + 6 Reducedferredoxin ⇌ 3 H2O + Selenide + 6 Oxidizedferredoxin in the cytosol. Hydrogen-sulfide:ferredoxin oxidoreductase (EC 1.8.7.1), encoded by msal:DSM43276_01524.
- Neurosporene + H2 → zeta-Carotene in the cytosol. Zeta Carotene Hydrogen Donor Oxygen Oxidoreductase, encoded by sgd:ELQ87_38860.
- 40 H2O + 40 ATP + N2 + 12 Reduced-ferredoxins ⇌ 40 ADP + 40 Phosphate + 2 NH3 + 26 H+ + 3 H2 + 12 Oxidized-ferredoxins in the cytosol. rxn41598_c (EC 1.18.6.2), no gene assigned.
- 5beta-Cholestane-3alpha,7alpha,26-triol + NAD ⇌ 3alpha,7alpha-Dihydroxy-5beta-cholestan-26-al + NADH + H+ in the cytosol. rxn03282 (EC 1.1.1.1), encoded by bpe:BP0777 or rha:RHA1_ro06735 or mmv:MYCMA_0521 or atu:Atu5240 or efa:EF0111.
- H2O + NAD + 3alpha,7alpha-Dihydroxy-5beta-cholestan-26-al ⇌ 3alpha,7alpha-Dihydroxy-5beta-cholestanate + NADH + 2 H+ in the cytosol. 3alpha,7alpha-Dihydroxy-5beta-cholestan-26-al:NAD+ oxidoreductase (EC 1.2.1.3), encoded by miz:BAB75_25980 or msao:MYCSP_05380 or mste:MSTE_04657 or msao:MYCSP_16810 or bxe:Bxe_B1418 or gdi:GDI0461.
- 2-Propyn-1-al + H2O + NAD ⇌ Propynoate + NADH + 2 H+ in the cytosol. 2-Propyn-1-al:NAD+ oxidoreductase (EC 1.2.1.3), encoded by miz:BAB75_25980 or msao:MYCSP_05380 or mste:MSTE_04657 or msao:MYCSP_16810 or bxe:Bxe_B1418 or gdi:GDI0461.
- 3-Oxo-2-methylpropanoate + NAD + CoA ⇌ NADH + CO2 + Propionyl-CoA in the cytosol. 2-Methyl-3-oxopropanoate:NAD+ oxidoreductase (CoA-propanoylating) (EC 1.2.1.27), encoded by msal:DSM43276_01057.
- Monocarboxylic acid amide + H2O ⇌ NH3 + Carboxylic acid in the cytosol. Monocarboxylic acid amide amidohydrolase (EC 3.5.1.4), encoded by msao:MYCSP_07610 or mvq:MYVA_1393 or miz:BAB75_03235 or msal:DSM43276_03902 or lagg:B0E33_10030 or mmv:MYCMA_1155 or mche:BB28_03470.
- 4a-Hydroxytetrahydrobiopterin ⇌ Dihydrobiopterin + H2O in the cytosol. 4a-hydroxytetrahydrobiopterin hydro-lyase (EC 4.2.1.96), encoded by msal:DSM43276_01175 or salc:C2138_08120 or celh:GXP71_02240.
- dTDPglucose ⇌ dTDP-galactose in the cytosol. dTDPglucose 4-epimerase (EC 5.1.3.2), encoded by msal:DSM43276_04579 or sva:SVA_2032 or tko:TK1004 or bof:FQV39_13615 or msao:MYCSP_02105 or miz:BAB75_07235 or brs:S23_22500 or ssyi:EKG83_15165 or miz:BAB75_22945 or fra:Francci3_2527 or kfl:Kfla_2495 or gei:GEI7407_0314.
- H2O + ATP + Selenomethionine ⇌ Se-Adenosylselenomethionine + Phosphate + PPi + H+ in the cytosol. Atp:L-Selenomethione S-Adenosyltransferase (EC 2.5.1.6), encoded by miz:BAB75_15215.
- D-Glc-beta-(1->4)-Glc-alpha-1-diphospho-ditrans,octacis-undecaprenol + GDP-mannose ⇌ D-Man-alpha-(1->3)-D-Glc-beta-(1->4)-D-Glc-alpha-1-diphospho-ditrans,octacis-undecaprenol + GDP in the cytosol. GDP-mannose:D-Glc-beta-(1->4)-Glc-alpha-1-diphospho-ditrans,octacis-undecaprenol 3-alpha-mannosyltransferase (EC 2.4.1.252), encoded by fes:HER31_17020.
- UDP-L-arabinofuranose ⇌ UDP-L-arabinose in the cytosol. Os03g0599800 protein (EC 5.4.99.30), encoded by msal:DSM43276_00147.
- kdo2-lipid a + Undecaprenyl phosphate alpha-L-Ara4N ⇌ alpha-Kdo-(2->4)-alpha-Kdo-(2->6)-[4-P-L-Ara4N]-lipid A + (2Z,6Z,10Z,14Z,18Z,22Z,26Z,30Z,34E,38E)-3,7,11,15,19,23,27,31,35,39,43-undecamethyltetratetraconta-2,6,10,14,18,22,26,30,34,38,42-undecaen-1-yl phosphate in the cytosol. 4-amino-4-deoxy-alpha-L-arabinopyranosyl ditrans,octacis-undecaprenyl phosphate:KDO2-lipid A 4-amino-4-deoxy-alpha-L-arabinopyranosyltransferase (EC 2.4.2.43), encoded by vbc:C5Q97_17320 or gog:C1280_16770 or ebs:ECTOBSL9_1253.
- Lipid IV(A) + Undecaprenyl phosphate alpha-L-Ara4N ⇌ Lipid IIA + (2Z,6Z,10Z,14Z,18Z,22Z,26Z,30Z,34E,38E)-3,7,11,15,19,23,27,31,35,39,43-undecamethyltetratetraconta-2,6,10,14,18,22,26,30,34,38,42-undecaen-1-yl phosphate in the cytosol. Undecaprenyl Phosphate-Alpha-L-Ara4N Transferase (EC 2.4.2.43), encoded by vbc:C5Q97_17320 or gog:C1280_16770 or ebs:ECTOBSL9_1253.
- kdo2-lipid iva + Undecaprenyl phosphate alpha-L-Ara4N ⇌ 4'-alpha-L-Ara4N-alpha-KDO-(2->4)-alpha-KDO-(2->6)-lipid IVA + (2Z,6Z,10Z,14Z,18Z,22Z,26Z,30Z,34E,38E)-3,7,11,15,19,23,27,31,35,39,43-undecamethyltetratetraconta-2,6,10,14,18,22,26,30,34,38,42-undecaen-1-yl phosphate in the cytosol. Undecaprenyl Phosphate-Alpha-L-Ara4N Transferase (EC 2.4.2.43), encoded by vbc:C5Q97_17320 or gog:C1280_16770 or ebs:ECTOBSL9_1253.
- (2Z,6Z,10Z,14Z,18Z,22Z,26Z,30Z,34E,38E)-3,7,11,15,19,23,27,31,35,39,43-undecamethyltetratetraconta-2,6,10,14,18,22,26,30,34,38,42-undecaen-1-yl phosphate + UDP-glucose ⇌ alpha-D-Glucopyranosyl-diphospho-ditrans,octacis-undecaprenol + UMP in the cytosol. UDP-glucose:ditrans,octacis-undecaprenyl-phosphate glucose phosphotransferase (EC 2.7.8.31), encoded by xcc:XCC2452.
- 15-cis-Phytoene + 2 Plastoquinone ⇌ (6E,10Z,12E,14E,16Z,18E,20E,22Z,26E)-2,6,10,14,19,23,27,31-octamethyldotriaconta-2,6,10,12,14,16,18,20,22,26,30-undecaene + 2 Plastoquinol in the cytosol. 15-cis-phytoene:plastoquinone oxidoreductase (EC 1.3.5.5), encoded by sva:SVA_2656.
- 15-cis-Phytoene → 9,9'-Di-cis-zeta-carotene + 4 H+ in the cytosol. R07510 (EC 1.14.99.-), encoded by sva:SVA_2656.
- NADPH + 4 H+ + L-methylmalonyl-CoA + Acyl-CoA ⇌ Multi-methyl-branched acyl-CoA + H2O + NADP + CoA + CO2 in the cytosol. Acyl-CoA:methylmalonyl-CoA C-acyltransferase (decarboxylating, oxoacyl- and enoyl-reducing) (EC 2.3.1.111), encoded by fal:FRAAL1289 or mcx:BN42_21046 or srt:Srot_0318.
- O-Acetyl-L-serine + H2S2O3 + trdrd ⇌ Acetate + H+ + Sulfite + L-Cysteine + trdox in the cytosol. O3-Acetyl-L-serine acetate-lyase (adding hydrogen sulfide) (EC 2.5.1.47, 2.5.1.49), encoded by nfa:PNF1_240 or deu:DBW_0252 or mabb:MASS_0414 or pfla:Pflav_073950 or cms:CMS2340 or msal:DSM43276_03484.
- Citrate ⇌ Acetate + Oxaloacetate in the cytosol. Citrate Oxaloacetate-Lyase (Forming Acetate From The Pro-S Carboxymethyl Group Of Citrate) (EC 4.1.3.6), encoded by mmv:MYCMA_0723 or miz:BAB75_24870 or mnv:MNVI_04780 or miz:BAB75_26710.
- 3 H2O + NADP + H2S ⇌ NADPH + 5 H+ + Sulfite in the cytosol. Hydrogen Sulfide Nadp Oxidoreductase, encoded by btk:BT9727_4489 or miz:BAB75_13645 or miz:BAB75_13425 or mab:MAB_2485c.
- L-Cysteine + O-Succinyl-L-homoserine → Cystathionine + Succinate + H+ in the cytosol. O-Succinylhomoserine (Thiol)-Lyase (EC 2.5.1.48), encoded by msal:DSM43276_01065.
- 14 Farnesylfarnesylgeraniol + 37 1-4-Dihydroxy-2-naphthoate ⇌ 27 CO2 + 14 PPi + 135 H+ + 47 2dmmq7 in the cytosol. R05617_c, encoded by miz:BAB75_22565.
- NAD + Dihydrolipoamide ⇌ NADH + H+ + Lipoamide in the cytosol. Dihydrolipoamide Dehydrogenase (EC 1.8.1.4), encoded by mmv:MYCMA_2301 or cgh:CGC50_04720 or cthm:CFE_2278.
- Lipoamide + H+ + 3-Methyl-2-oxobutanoate → S-(2-Methylpropionyl)-dihydrolipoamide + CO2 in the cytosol. 3-Methyl-2-Oxobutanoate:Lipoamide Oxidoreductase(Decarboxylating And Acceptor-2-Methylpropanoylating) (EC 1.2.4.4), encoded by app:CAP2UW1_1243.
- 2-Oxo-3-methylvalerate + H+ + Lipoamide ⇌ S-(2-Methylbutanoyl)-dihydrolipoamide + CO2 in the cytosol. 2-oxoisovalerate dehydrogenase, putative / 3-methyl-2-oxobutanoate dehydrogenase, putative / branched-chain alpha-keto acid dehydrogenase E1 alpha subunit, putative (EC 1.2.4.4), encoded by app:CAP2UW1_1243.
- Pyruvate + H+ + Lipoamide → CO2 + S-Acetyldihydrolipoamide in the cytosol. PYRUVATEDECARB-RXN (EC 1.2.4.1), encoded by mmv:MYCMA_2662 or miz:BAB75_27360 or mabb:MASS_1871.
- Cyanoglycoside + H2O ⇌ Cyanohydrin + D-Glucose in the cytosol. Cyanoglycoside glucohydrolase (EC 3.2.1.21), encoded by mche:BB28_16155 or mfol:DXT68_14260.
- tRNA uridine + C15812 + ATP ⇌ tRNA containing s2U + C15811 + PPi + AMP in the cytosol. [enzyme]-S-sulfanylcysteine:tRNA-uridine sulfurtransferase(ATP-hydrolysing) (EC 2.8.1.4), encoded by rxy:Rxyl_1354 or miz:BAB75_17885.
- FAD + (25S)-3alpha,7alpha,12alpha-Trihydroxy-5beta-cholestan-26-oyl-CoA ⇌ 3alpha,7alpha,12alpha-Trihydroxy-5beta-cholest-24-enoyl-CoA + FADH2 in the cytosol. R04592 (EC 1.3.99.-), encoded by mlb:MLBr02563 or mab:MAB_1070c or mva:Mvan_2342.
- 3alpha,7alpha-Dihydroxy-5beta-cholestanoyl-CoA + FAD ⇌ 3alpha,7alpha-Dihydroxy-5beta-cholest-24-enoyl-CoA + FADH2 in the cytosol. rxn03129 (EC 1.3.99.-), encoded by mlb:MLBr02563 or mab:MAB_1070c or mva:Mvan_2342.
- H2O + NAD + UDP-glucose → UDPglucuronate + NADH + 4 H+ in the cytosol. Udp Glucose Nad 6 Oxidoreductase, encoded by msal:DSM43276_04188.
- 1,3-Bisphospho-D-glycerate + H2O → Phosphate + H+ + 3-Phosphoglycerate in the cytosol. Acylphosphatase (EC 3.6.1.7), encoded by msao:MYCSP_14795.
- 8'-Apo-beta-caroten-8'-al + O2 → (2E,4E,6E)-2,6-Dimethylocta-2,4,6-trienedial + Retinal in the cytosol. All-Trans-8'-Apo-Beta-Carotenal:Oxygen 15,15'-Oxidoreductase (Bond-Cleaving) (EC 1.13.11.75, 1.14.99.41), encoded by arp:NIES39_D06860 or glj:GKIL_0836 or msal:DSM43276_04122.
- 2-Dehydro-D-galactonate + NADP ⇌ 2,5-diketo-D-gluconate + NADPH + H+ in the cytosol. 2-dehydro-L-idonate:NADP+ 5-oxidoreductase (EC 1.1.1.274), encoded by mche:BB28_14725 or miz:BAB75_08250.
- N-Acetylmuramoyl-Ala + H2O ⇌ N-Acetyl-D-muramoate + L-Alanine in the cytosol. N-Acetylmuramoyl-Ala amidohydrolase (EC 3.5.1.28), encoded by bcx:BCA_1108 or msal:DSM43276_00268 or msal:DSM43276_00537 or sri:SELR_04350 or micg:GJV80_20440 or miz:BAB75_27480.
- N-Acyl-L-homoserine lactone + H2O ⇌ N-Acyl-L-homoserine + H+ in the cytosol. N-acyl-L-homoserine-lactone lactonohydrolase (EC 3.1.1.81), encoded by hlc:CHINAEXTREME02440 or mmar:MODMU_2622 or nao:Y958_08145.
- 3 Quinolinate + H+ + 5 PRPP → 13 CO + 6 PPi + 3 Nicotinate ribonucleotide in the cytosol. Nicotinate Nucleotide Pyrophosphate Phosphoribosyltransferase Carboxylating, encoded by miz:BAB75_14480.
- Purine + Ribose 1-phosphate → Nebularine + Phosphate in the cytosol. Purine-Nucleoside:Phosphate Ribosyltransferase (EC 2.4.2.1), encoded by miz:BAB75_20925.
- Acyl-[acyl-carrier protein] + NADP ⇌ trans-2,3-Dehydroacyl-[acyl-carrier protein] + NADPH + H+ in the cytosol. 1.3.1.10-RXN (EC 1.3.1.104, 1.3.1.39), encoded by ami:Amir_4851.
- ATP + D-Fructose ⇌ ADP + H+ + D-fructose-6-phosphate in the cytosol. Fructokinase (EC 2.7.1.1, 2.7.1.4), encoded by mche:BB28_01750 or micg:GJV80_01630.
- Citrate ⇌ Isocitrate in the cytosol. Aconitate Hydratase, Glyoxysome (EC 4.2.1.3), encoded by mste:MSTE_02671.
- O2 + L-Malate → H2O2 + Oxaloacetate in the cytosol. Malate Oxidase (EC 1.1.3.3), encoded by mmv:MYCMA_1459 or msao:MYCSP_14375.
- NADPH + 5 H+ + Geranylgeranyl diphosphate ⇌ NADP + Phytyl diphosphate in the cytosol. Geranylgeranyl Reductase, encoded by amv:ACMV_18910 or abaw:D5400_05075.
- H2O + O2 + Methanamine → NH3 + H2O2 + Formaldehyde in the cytosol. methylamine:oxygen oxidoreductase (deaminating) (copper-containing) (EC 1.4.3.21), encoded by mmv:MYCMA_04515.
- Plastoquinol-9 + 2 Oxidized plastocyanin ⇌ Plastoquinone A + 2 Reduced plastocyanin + 2 H+ in the cytosol. Plastoquinol:oxidized-plastocyanin oxidoreductase (EC 1.10.9.1), encoded by mpa:MAP_4218.
- Plastoquinol-1 + 2 Oxidized plastocyanin ⇌ Plastoquinone-1 + 2 H+ + 2 Reduced plastocyanin in the cytosol. Plastoquinol:oxidized-plastocyanin oxidoreductase (EC 1.10.9.1), encoded by mpa:MAP_4218.
- (5-L-Glutamyl)-peptide + Se-Methylselenocysteine ⇌ 5-L-Glutamyl-Se-methylselenocysteine + Peptide in the cytosol. (5-L-Glutamyl)-Peptide:Se-Methylselenocysteine 5-Glutamyltransferase (EC 2.3.2.2), encoded by amd:AMED_0106 or miz:BAB75_15055.
- Leukotriene C4 + H2O ⇌ LTD4 + 2-Aminoglutaric acid in the cytosol. gamma-glutamyltranspeptidase family protein (EC 2.3.2.2), encoded by amd:AMED_0106 or miz:BAB75_15055.
- 2-Aminoglutaric acid + H+ + L-3-Cyanoalanine → gamma-Glutamyl-3-aminopropiononitrile + H2O + CO2 in the cytosol. Gamma Glutamyl Beta Aminopropiononitrile Amidohydrolase, encoded by amd:AMED_0106 or miz:BAB75_15055.
- H2O + Melibiose ⇌ Galactose + ALPHA-D-GLUCOSE in the cytosol. Melibiose Galactohydrolase (Glc-A), encoded by miz:BAB75_24635.
- D-Mannose1-phosphate + ALPHA-D-GLUCOSE → (Glc)1 (Man)1 + Phosphate in the cytosol. 4-O-beta-D-mannopyranosyl-D-glucopyranose:phosphate alpha-D-mannosyltransferase (EC 2.4.1.281), encoded by fpa:FPR_17220.
- 2 S + S-Adenosyl-L-methionine + Protein N6-(octanoyl)lysine ⇌ Protein N6-(lipoyl)lysine + L-Methionine + H+ + 5'-Deoxyadenosine in the cytosol. Protein N6 Octanoyl Lysine Sulfur Sulfurtransferase, encoded by miz:BAB75_10575.
- Protein serine + Dolichyl phosphate D-mannose ⇌ O-D-Mannosylprotein + H+ + Dolichyl phosphate in the cytosol. Dolichyl-phosphate-D-mannose:protein O-D-mannosyltransferase (EC 2.4.1.109), encoded by miz:BAB75_05960.
- H2O + L-methylmalonyl-CoA → CoA + H+ + Methylmalonate in the cytosol. rxn02425, encoded by srn:A4G23_01544.
- H+ + Tartrate → CO2 + Glycerate in the cytosol. (R,R)-Tartrate Carboxy-Lyase (D-Glycerate-Forming) (EC 4.1.1.73), encoded by msal:DSM43276_04274.
- tRNA with a 3' cytidine + CTP ⇌ tRNA with a 3' CC + PPi + H+ in the cytosol. CTP:tRNA cytidylyltransferase (EC 2.7.7.72), encoded by tde:TDE1033 or fmo:C4N19_00565.
- tRNA with a 3' CC + ATP ⇌ tRNA with a 3' CCA end + PPi + H+ in the cytosol. ATP:tRNA adenylyltransferase (EC 2.7.7.72), encoded by tde:TDE1033 or fmo:C4N19_00565.
- 4-Carboxy-4-hydroxy-2-oxoadipate ⇌ 4-Carboxy-2-oxo-3-hexenedioate + H2O in the cytosol. 4-Carboxy-4-hydroxy-2-oxoadipate hydro-lyase (EC 4.2.1.80), encoded by mabl:MMASJCM_0613.
- NADP + 6-O-phosphonato-alpha-D-glucopyranose ⇌ NADPH + H+ + 6-phospho-D-glucono-1-5-lactone in the cytosol. Glucose 6-Phosphate Dehydrogenase (G6P-A) (EC 1.1.1.49), encoded by miz:BAB75_14945.
- NAD + 4-(Phosphonooxy)-threonine → NADH + CO2 + 3-Amino-2-oxopropyl phosphate in the cytosol. 4-(phosphonooxy)threonine:NAD oxidoreductase (EC 1.1.1.262), encoded by rhj:HZY79_12550.
- 2 S-Adenosyl-L-methionine + Cobalt-precorrin 6B ⇌ Cobalt-precorrin 8 + CO2 + 2 S-Adenosyl-homocysteine + H+ in the cytosol. precorrin-6Y C5,15-methyltransferase (decarboxylating) (EC 2.1.1.132), encoded by mka:MK1037.
- Aldoxime ⇌ R-CN + H2O in the cytosol. Acetaldehyde oxime hydro-lyase (EC 4.99.1.5), encoded by noh:G5V57_16060.
- 2 K+ [extracellular] + 3 Na+ [extracellular] + H2O [extracellular] + ATP [cytosol] ⇌ 2 K+ [cytosol] + 3 Na+ [cytosol] + ADP [cytosol] + Phosphate [cytosol] + H+ [cytosol]. Sodium Pump (EC 3.6.3.9, 7.2.2.l), no gene assigned.
- 1,2-Diacyl-sn-glycerol dihexadecanoyl + UDP-glucose ⇌ Monoglucosyl-1,2 dipalmitoylglycerol + UDP in the cytosol. palmitoyl-UDP-glucosyltransferase (monoglucosyl), no gene assigned.
- 0.005 Diglucosyl-1,2 dipalmitoylglycerol + 0.005 Diglucosyl-1,2 dimyristoylglycerol + 0.005 Phosphatidylglycerophosphate ditetradecanoyl + 0.005 Phosphatidylglycerophosphate dihexadecanoyl + 0.005 Phosphatidylglycerol dioctadecanoyl + 0.005 Monoglucosyl-1,2 dipalmitoylglycerol + 0.005 Monoglucosyl-1,2 dimyristoylglycerol → Lipid in the cytosol. Lipid composition, no gene assigned.
- UDP-glucose + Monoglucosyl-1,2 dipalmitoylglycerol ⇌ UDP + Diglucosyl-1,2 dipalmitoylglycerol in the cytosol. palmitoyl-UDP-glucosyltransferase (diglucosyl), no gene assigned.
- 0.5 CTP + 0.5 UTP + 2 ATP + 0.5 GTP + H2O → RNA transcription + 2 ADP + 2 Phosphate + PPi in the cytosol. RNA transcription, no gene assigned.
- ATP + 1,2-Diacyl-sn-glycerol dihexadecanoyl ⇌ 1,2-dihexadecanoyl-sn-glycerol 3-phosphate + ADP in the cytosol. diacylglycerol kinase (n-C16:0) (EC 2.7.1.107), no gene assigned.
- CTP + 1,2-dihexadecanoyl-sn-glycerol 3-phosphate ⇌ PPi + H+ + CDP-1,2-dihexadecanoylglycerol in the cytosol. CDP-diacylglycerol synthetase (n-C16:0) (EC 2.7.7.41), no gene assigned.
- CDP-1,2-dihexadecanoylglycerol + Glycerol-3-phosphate ⇌ Phosphatidylglycerophosphate dihexadecanoyl + CMP in the cytosol. Phosphatidylglycerol synthase (n-C16:0) (EC 2.7.8.5), no gene assigned.
- H2O + 1,2-dihexadecanoyl-sn-glycerol 3-phosphate ⇌ H+ + Palmitate + 2-hexadecanoyl-sn-glycerol 3-phosphate in the cytosol. Phospholipase A1 (phosphatidate, n-C16:0) (periplasm) (EC 3.1.1.32), no gene assigned.
- 7 H2O + ATP + 7 NAD + 8 CoA + Palmitate + 7 Ubiquinone-8 ⇌ 7 NADH + PPi + AMP + 8 Acetyl-CoA + 8 H+ + 7 Ubiquinol-8 in the cytosol. Fatty acid oxidation (hexadecanoate:ubiquinone), no gene assigned.
- L-2-Amino-4-(hydroxymethylphosphinyl)butanoate + Acetyl-CoA ⇌ N-Acetylphinothricin + CoA + H+ in the cytosol. acetyl-CoA:phosphinothricin N-acetyltransferase (EC 2.3.1.183), encoded by ag:CAA35093 or sxi:SXIM_43020.
- Acetyl-CoA + Carboxybiotin-carboxyl-carrier protein ⇌ Malonyl-CoA + Holo-[carboxylase] in the cytosol. Acetyl-Coa Carboxylase (Biotin-Dependent) (EC 6.4.1.2), encoded by miz:BAB75_10105.
- ATP + H2CO3 + Holo-[carboxylase] ⇌ Carboxybiotin-carboxyl-carrier protein + ADP + Phosphate + H+ in the cytosol. biotin carboxylase (EC 6.3.4.14), encoded by msao:MYCSP_16780 or miz:BAB75_25635.
- ocdca + 8 H2O + ATP + 8 NAD + 9 CoA + 8 Ubiquinone-8 ⇌ 8 Ubiquinol-8 + 8 NADH + PPi + AMP + 9 Acetyl-CoA + 9 H+ in the cytosol. Fatty acid oxidation (octadecanoate:ubiquinone), no gene assigned.
- 6 H2O + ATP + 6 NAD + 7 CoA + Myristic acid + 6 Ubiquinone-8 ⇌ 6 NADH + PPi + AMP + 7 Acetyl-CoA + 7 H+ + 6 Ubiquinol-8 in the cytosol. Fatty acid oxidation (tetradecanoate:ubiquinone), no gene assigned.
- 0.005 BIOT + 0.005 PAN + 0.005 Pyridoxol + 0.005 Folate + 0.005 Nicotinamide + 0.005 ABEE + 0.005 Riboflavin + 0.005 Thiamin + 0.005 Co2+ + 0.005 Mn2+ + 0.005 Mg + 0.005 Na+ + 0.005 Ca2+ + 0.005 Fe2+ + 0.005 K+ + 0.005 Cl- + 0.005 Acetyl-CoA + 0.0005 CoA + 0.0005 FAD + 0.005 NAD + 0.005 NADH + 0.005 NADP + 0.005 NADPH + 0.005 ATP + 0.005 ADP + 0.5 Phosphate + 0.005 PPi + 0.005 GTP + 0.005 GDP → Cofactor Pool in the cytosol. Cofactor Pool, no gene assigned.
- 2-hexadecanoyl-sn-glycerol 3-phosphate + H2O ⇌ 2 H+ + Glycerol-3-phosphate + Palmitate in the cytosol. Lysophospholipase L2 (2-acylglycerophosphotidate, n-C16:0) (EC 3.1.1.5), no gene assigned.
- CDP-1,2-ditetradecanoylglycerol + Glycerol-3-phosphate ⇌ Phosphatidylglycerophosphate ditetradecanoyl + CMP in the cytosol. Phosphatidylglycerol synthase (n-C14:0) (EC 2.7.8.5), no gene assigned.
- 2-octadecanoyl-sn-glycerol 3-phosphate + H2O ⇌ 2 H+ + Glycerol-3-phosphate + ocdca in the cytosol. Lysophospholipase L2 (2-acylglycerophosphotidate, n-C18:0) (EC 3.1.1.5), no gene assigned.
- H2O + 2-tetradecanoyl-sn-glycerol 3-phosphate ⇌ 2 H+ + Glycerol-3-phosphate + Myristic acid in the cytosol. Lysophospholipase L2 (2-acylglycerophosphotidate, n-C14:0) (EC 3.1.1.5), no gene assigned.
- H2O + 1,2-ditetradecanoyl-sn-glycerol 3-phosphate ⇌ Myristic acid + 2-tetradecanoyl-sn-glycerol 3-phosphate + H+ in the cytosol. Phospholipase A1 (phosphatidate, n-C14:0) (periplasm) (EC 3.1.1.32), no gene assigned.
- H2O + 1,2-dioctadecanoyl-sn-glycerol 3-phosphate ⇌ H+ + ocdca + 2-octadecanoyl-sn-glycerol 3-phosphate in the cytosol. Phospholipase A1 (phosphatidate, n-C18:0) (periplasm) (EC 3.1.1.32), no gene assigned.
- 1,2-Diacyl-sn-glycerol ditetradecanoyl + UDP-glucose ⇌ Monoglucosyl-1,2 dimyristoylglycerol + UDP in the cytosol. myristoyl-UDP-glucosyltransferase (monoglucosyl), no gene assigned.
- UDP-glucose + Monoglucosyl-1,2 dimyristoylglycerol ⇌ UDP + Diglucosyl-1,2 dimyristoylglycerol in the cytosol. myristoyl-UDP-glucosyltransferase (diglucosyl), no gene assigned.
- ATP + 1,2-Diacyl-sn-glycerol ditetradecanoyl ⇌ 1,2-ditetradecanoyl-sn-glycerol 3-phosphate + ADP in the cytosol. diacylglycerol kinase (n-C14:0) (EC 2.7.1.107), no gene assigned.
- CTP + 1,2-ditetradecanoyl-sn-glycerol 3-phosphate ⇌ PPi + H+ + CDP-1,2-ditetradecanoylglycerol in the cytosol. CDP-diacylglycerol synthetase (n-C14:0) (EC 2.7.7.41), no gene assigned.
- dATP + 0.5 dCTP + TTP + 0.5 dGTP + 4 ATP + H2O → DNA replication + 4 ADP + 4 Phosphate + PPi in the cytosol. DNA replication, no gene assigned.
- AMP + 2 Cytochrome c3+ + Selenite ⇌ 2 Cytochrome c2+ + Adenylylselenate in the cytosol. AMP,sulfite:(acceptor) oxidoreductase (EC 1.8.99.2), encoded by deo:CAY53_05540 or hals:D7D81_17750.
- O2 + 4 H+ + 4 Cytochrome c2+ ⇌ 2 H2O + 4 Cytochrome c3+ in the cytosol. Cytochrome C Oxidase (EC 1.7.2.1, 1.9.3.1), encoded by miz:BAB75_10710 or cqf:GBG65_17490 or mab:MAB_3389c or mab:MAB_1961 or miz:BAB75_05555.
- ATP + Adenylylselenate ⇌ 3'-Phosphoadenylylselenate + ADP + H+ in the cytosol. ATP:adenylylsulfate 3'-phosphotransferase (EC 2.7.1.25), encoded by msao:MYCSP_19575 or mes:Meso_0834 or mmv:MYCMA_0848 or brc:BCCGELA001_32535 or cad:Curi_c25190 or gur:Gura_3828 or azz:DEW08_13305.
- 2 Phosphatidylglycerol dioctadecanoyl ⇌ cardiolipin tetraoctadecanoyl + Glycerol in the cytosol. cardiolipin synthase (periplasmic, n-C18:0), no gene assigned.
- cardiolipin tetraoctadecanoyl + H2O ⇌ 1,2-dioctadecanoyl-sn-glycerol 3-phosphate + Phosphatidylglycerol dioctadecanoyl in the cytosol. cardiolipin hydrolase (periplasm, n-C18:0), no gene assigned.

Genes: msao:MYCSP_07980, miz:BAB75_13320, rsa:RSal33209_0845, mche:BB28_01710, deo:CAY53_05540, hals:D7D81_17750, sgd:ELQ87_38860, miz:BAB75_10710, cqf:GBG65_17490, mab:MAB_3389c, mab:MAB_1961, miz:BAB75_05555, rhs:A3Q41_00867, din:Selin_1676, bsym:CIT39_17250, rhb:NY08_4394, hyt:HXX25_05805, din:Selin_2550, mrm:A7982_09144, rfa:A3L23_02499, pcay:FRD00_28285, fra:Francci3_2523, wma:WM2015_2827, ttf:THTE_0579, pek:FFJ24_001360, agv:OJF2_35050, chel:AL346_19960, mtem:GCE86_29060, rhb:NY08_1527, mmet:MCMEM_0128, rjg:CCGE525_08295, pspi:PS2015_1518, mzh:Mzhil_1631, bpdz:BBN53_08670, acy:Anacy_3574, mca:MCA2711, msao:MYCSP_05360, mbur:EQU24_17575, sini:GT972_07865, app:CAP2UW1_1243, psel:GM415_03500, emg:BBD33_11400, mhas:MHAS_01587, dat:HRM2_16600, miz:BAB75_13725, mgg:MPLG2_2794, mez:Mtc_0686, miz:BAB75_14470, mabb:MASS_2864, mabl:MMASJCM_3591, stl:stu0293, htu:Htur_2338, nmg:Nmag_3411, pcay:FRD00_09620, nas:GCU68_16465, mvq:MYVA_0157, msal:DSM43276_03287, mche:BB28_16750, msal:DSM43276_01880, mche:BB28_16755, msao:MYCSP_19575, mes:Meso_0834, mmv:MYCMA_0848, brc:BCCGELA001_32535, cad:Curi_c25190, gur:Gura_3828, azz:DEW08_13305, msao:MYCSP_01175, mbas:ALGA_0544, dal:Dalk_2742, miz:BAB75_11335, rby:CEJ39_10445, miz:BAB75_16800, selt:BCS37_08450, kst:KSMBR1_2007, thg:TCELL_1277, bih:BIP78_0246, ppd:Ppro_3524, nth:Nther_0884, bpe:BP0777, rha:RHA1_ro06735, mmv:MYCMA_0521, atu:Atu5240, efa:EF0111, miz:BAB75_25980, msao:MYCSP_05380, mste:MSTE_04657, msao:MYCSP_16810, bxe:Bxe_B1418, gdi:GDI0461, msal:DSM43276_01057, msao:MYCSP_07610, mvq:MYVA_1393, miz:BAB75_03235, msal:DSM43276_03902, lagg:B0E33_10030, mmv:MYCMA_1155, mche:BB28_03470, msal:DSM43276_01065, msal:DSM43276_01455, miz:BAB75_08665, msal:DSM43276_01175, salc:C2138_08120, celh:GXP71_02240, msal:DSM43276_04579, sva:SVA_2032, tko:TK1004, bof:FQV39_13615, msao:MYCSP_02105, miz:BAB75_07235, brs:S23_22500, ssyi:EKG83_15165, miz:BAB75_22945, fra:Francci3_2527, kfl:Kfla_2495, gei:GEI7407_0314, miz:BAB75_15215, ag:CAA35093, sxi:SXIM_43020, fes:HER31_17020, msal:DSM43276_00147, vbc:C5Q97_17320, gog:C1280_16770, ebs:ECTOBSL9_1253, sva:SVA_2656, fal:FRAAL1289, mcx:BN42_21046, srt:Srot_0318, xcc:XCC2452, nfa:PNF1_240, deu:DBW_0252, mabb:MASS_0414, pfla:Pflav_073950, cms:CMS2340, msal:DSM43276_03484, miz:BAB75_22565, mmv:MYCMA_2301, cgh:CGC50_04720, cthm:CFE_2278, mche:BB28_16155, mfol:DXT68_14260, rxy:Rxyl_1354, miz:BAB75_17885, mlb:MLBr02563, mab:MAB_1070c, mva:Mvan_2342, msal:DSM43276_04188, mmv:MYCMA_0723, miz:BAB75_24870, mnv:MNVI_04780, miz:BAB75_26710, mste:MSTE_03264, msao:MYCSP_14795, arp:NIES39_D06860, glj:GKIL_0836, msal:DSM43276_04122, mche:BB28_14725, miz:BAB75_08250, bcx:BCA_1108, msal:DSM43276_00268, msal:DSM43276_00537, sri:SELR_04350, micg:GJV80_20440, miz:BAB75_27480, hlc:CHINAEXTREME02440, mmar:MODMU_2622, nao:Y958_08145, miz:BAB75_14480, btk:BT9727_4489, miz:BAB75_13645, miz:BAB75_13425, mab:MAB_2485c, miz:BAB75_20925, ami:Amir_4851, mche:BB28_01750, micg:GJV80_01630, msao:MYCSP_16780, miz:BAB75_25635, mste:MSTE_02671, mmv:MYCMA_1459, msao:MYCSP_14375, miz:BAB75_10105, fpa:FPR_17220, amv:ACMV_18910, abaw:D5400_05075, mmv:MYCMA_04515, mpa:MAP_4218, amd:AMED_0106, miz:BAB75_15055, miz:BAB75_24635, mmv:MYCMA_2662, miz:BAB75_27360, mabb:MASS_1871, miz:BAB75_10575, miz:BAB75_05960, srn:A4G23_01544, mabl:MMASJCM_1221, msal:DSM43276_04274, tde:TDE1033, fmo:C4N19_00565, mabl:MMASJCM_0613, msal:DSM43276_01524, miz:BAB75_14945, rhj:HZY79_12550, mka:MK1037, noh:G5V57_16060